The Consensus Genome-Scale Metabolic Model of Yeast (hongzhonglu/digital_cell_course): Transport [c, v]
Organism: Saccharomyces cerevisiae S288C
32 reactions and 11 genes.

1. reduced glutathione via ABC system
   ATP [cytoplasm] + glutathione [cytoplasm] + H2O [cytoplasm] -> ADP [cytoplasm] + glutathione [vacuole] + H+ [cytoplasm] + phosphate [cytoplasm]
   Genes: YCF1
   Evidence: PMID 9729482

2. glutathione transport
   glutathione [cytoplasm] <-> glutathione [vacuole]
   Genes: YCF1 or BPT1
   Evidence: PMID 10790694

3. glycogen vacuolar 'transport' via autophagy
   glycogen [cytoplasm] -> glycogen [vacuole]
   Evidence: PMID 11486014

4. L-arganine transport
   H+ [vacuole] + L-arginine [cytoplasm] -> H+ [cytoplasm] + L-arginine [vacuole]
   Genes: YPQ1 or VBA2
   Evidence: PMID 15572352

5. L-histidine transport, vacuolar
   H+ [vacuole] + L-histidine [cytoplasm] -> H+ [cytoplasm] + L-histidine [vacuole]
   Genes: YPQ1 or VBA2 or VBA3 or VBA1
   Evidence: PMID 15572352

6. L-lysine transport
   H+ [vacuole] + L-lysine [cytoplasm] -> H+ [cytoplasm] + L-lysine [vacuole]
   Genes: YPQ1 or VBA2 or VBA3 or VBA1
   Evidence: PMID 15572352

7. putrescine transport
   H+ [vacuole] + putrescine [cytoplasm] <-> H+ [cytoplasm] + putrescine [vacuole]
   Genes: TPO1 or TPO4
   Evidence: PMID 11171066

8. spermidine transport
   H+ [vacuole] + spermidine [cytoplasm] <-> H+ [cytoplasm] + spermidine [vacuole]
   Genes: TPO1 or TPO4
   Evidence: PMID 11171066

9. spermine transport
   H+ [vacuole] + spermine [cytoplasm] <-> H+ [cytoplasm] + spermine [vacuole]
   Genes: TPO2 or TPO1 or TPO4 or TPO3
   Evidence: PMID 11171066

10. H+ diffusion
   H+ [cytoplasm] <-> H+ [vacuole]

11. trehalose vacuolar transport
   trehalose [cytoplasm] <-> trehalose [vacuole]

12. water diffusion
   H2O [cytoplasm] <-> H2O [vacuole]

13. Vacuolar cation-chloride cotransporter 1 (Vacuolar homolog of CCC family protein 1), EC 3.6.3.7
   sodium [vacuole] + potassium [vacuole] + chloride [vacuole] <-> potassium [cytoplasm] + sodium [cytoplasm] + chloride [cytoplasm]
   Genes: VHC1
   Note: added after new annotation (PR #142)

14. L-alanyl-L-glutamate transport in via proton symport
   H+ [cytoplasm] + Ala-Glu [cytoplasm] <-> H+ [vacuole] + Ala-Glu [vacuole]
   Note: added after the Biolog update (PR #149); rhea:35131;Ala-Glu_N Source

15. Ala-Thr transport via proton symport
   H+ [cytoplasm] + Ala-Thr [cytoplasm] <-> H+ [vacuole] + Ala-Thr [vacuole]
   Note: added after the Biolog update (PR #149); Ala-Thr_N Source

16. Gly-Met transport via proton symport
   H+ [cytoplasm] + Gly-Met [cytoplasm] <-> H+ [vacuole] + Gly-Met [vacuole]
   Note: added after the Biolog update (PR #149); seed:rxn12552;Gly-Met_N Source

17. Gly-Gln transport via proton symport
   H+ [cytoplasm] + Gly-Gln [cytoplasm] <-> H+ [vacuole] + Gly-Gln [vacuole]
   Note: added after the Biolog update (PR #149); seed:rxn12555;Gly-Gln_N Source

18. Ala-Gln transport via proton symport
   H+ [cytoplasm] + Ala-Gln [cytoplasm] <-> H+ [vacuole] + Ala-Gln [vacuole]
   Note: added after the Biolog update (PR #149); seed:rxn12568;Ala-Gln_N Source

19. Ala-His transport via proton symport
   H+ [cytoplasm] + Ala-His [cytoplasm] <-> H+ [vacuole] + Ala-His [vacuole]
   Note: added after the Biolog update (PR #149); seed:rxn12594;Ala-His_N Source

20. ala-L-asp-L transport via proton symport
   H+ [cytoplasm] + Ala-Asp [cytoplasm] <-> H+ [vacuole] + Ala-Asp [vacuole]
   Note: added after the Biolog update (PR #149); seed:rxn12628;Ala-Asp_N Source

21. Gly-Glu transport via proton symport (cytosol to vacuole)
   H+ [cytoplasm] + Gly-Glu [cytoplasm] <-> H+ [vacuole] + Gly-Glu [vacuole]
   Note: added after the Biolog update (PR #149); Gly-Glu_N Source

22. L-methionine transport, vacuoluar
   L-methionine [cytoplasm] <-> L-methionine [vacuole]
   Note: added after the Biolog update (PR #149); L-methionine_N Source

23. L-threonine transport, vacuoluar
   L-threonine [cytoplasm] <-> L-threonine [vacuole]
   Note: added after the Biolog update (PR #149); L-threonine_N Source

24. Met-Ala transport via proton symport (cytosol to vacuole)
   H+ [cytoplasm] + Met-Ala [cytoplasm] <-> H+ [vacuole] + Met-Ala [vacuole]
   Note: added after the Biolog update (PR #149); Met-Ala_N Source

25. Ala-Leu transport via proton symport (cytosol to vacuole)
   H+ [cytoplasm] + Ala-Leu [cytoplasm] <-> H+ [vacuole] + Ala-Leu [vacuole]
   Note: added after the Biolog update (PR #149); Ala-Leu_N Source

26. L-alanylglycine transport via proton antiport
   H+ [cytoplasm] + Ala-Gly [cytoplasm] <-> H+ [vacuole] + Ala-Gly [vacuole]
   Note: added after the Biolog update (PR #149); seed:rxn12625;Ala-Gly_N Source

27. Gly-Asn transport via proton symport
   H+ [cytoplasm] + Gly-Asn [cytoplasm] <-> H+ [vacuole] + Gly-Asn [vacuole]
   Note: added after the Biolog update (PR #149); Gly-Asn_N Source

28. L-alanine transport in via proton symport
   H+ [cytoplasm] + L-alanine [cytoplasm] <-> H+ [vacuole] + L-alanine [vacuole]
   Note: added after the Biolog update (PR #149); rhea:29443;L-alanine_N Source

29. Glycine transport (vacuole)
   H+ [cytoplasm] + L-glycine [cytoplasm] <-> H+ [vacuole] + L-glycine [vacuole]
   Note: added after the Biolog update (PR #149); rhea:28899;L-glycine_N Source

30. ATP transport, EC 2.7.4.6
   ATP [cytoplasm] + ADP [vacuole] <-> ADP [cytoplasm] + ATP [vacuole]
   Note: added after Gapfilling (PR #185); rhea:34999; unknown transporter

31. D-mannose 6-phosphate transport
   D-mannose 6-phosphate [cytoplasm] <-> D-mannose 6-phosphate [vacuole]
   Note: added after Gapfilling (PR #185); seed:rxn08880; unknown transporter

32. polyphosphate transport, v-c
   H+ [vacuole] + polyphosphate [vacuole] <-> H+ [cytoplasm] + polyphosphate [cytoplasm]
   Note: Volatile esters and polyphosphate curation (PR #337)

Genes: YCF1, BPT1, YPQ1, VBA2, VBA3, VBA1, TPO1, TPO4, TPO2, TPO3, VHC1